Cardiolipin Biosynthesis CL(18:1(9Z)/18:2(9Z,12Z)/18:3(9Z,12Z,15Z)/22:1(13Z)) (SMP0099443, PW100466)

Organism: Drosophila melanogaster
Category: Metabolic

Description:
Cardiolipin (CL) is an important component of the inner mitochondrial membrane where it constitutes about 20% of the total lipid composition. It is essential for the optimal function of numerous enzymes that are involved in mitochondrial energy metabolism (Wikipedia). Cardiolipin biosynthesis occurs mainly in the mitochondria, but there also exists an alternative synthesis route for CDP-diacylglycerol that takes place in the endoplasmic reticulum. This second route may supplement this pathway. All membrane-localized enzymes are coloured dark green in the image. First, dihydroxyacetone phosphate (or glycerone phosphate) from glycolysis is used by the cytosolic enzyme glycerol-3-phosphate dehydrogenase [NAD(+)] to synthesize sn-glycerol 3-phosphate. Second, the mitochondrial outer membrane enzyme glycerol-3-phosphate acyltransferase esterifies an acyl-group to the sn-1 position of sn-glycerol 3-phosphate to form 1-acyl-sn-glycerol 3-phosphate (lysophosphatidic acid or LPA). Third, the enzyme 1-acyl-sn-glycerol-3-phosphate acyltransferase converts LPA into phosphatidic acid (PA or 1,2-diacyl-sn-glycerol 3-phosphate) by esterifying an acyl-group to the sn-2 position of the glycerol backbone. PA is then transferred to the inner mitochondrial membrane to continue cardiolipin synthesis. Fourth, magnesium-dependent phosphatidate cytidylyltransferase catalyzes the conversion of PA into CDP-diacylglycerol. Fifth, CDP-diacylglycerol--glycerol-3-phosphate 3-phosphatidyltransferase synthesizes phosphatidylglycerophosphate (PGP). Sixth, phosphatidylglycerophosphatase and protein-tyrosine phosphatase dephosphorylates PGP to form phosphatidylglycerol (PG). Last, cardiolipin synthase catalyzes the synthesis of cardiolipin by transferring a phosphatidyl group from a second CDP-diacylglycerol to PG. It requires a divalent metal cation cofactor.

Proteins:
Phosphatidate cytidylyltransferase (CdsA-RA, B6IDT4); BcDNA.GH07066 (mino, Q9Y137); 1-acyl-sn-glycerol-3-phosphate acyltransferase (Agpat1, Q9VYJ4); Glycerol-3-phosphate dehydrogenase [NAD(+)], cytoplasmic (Gpdh, Q9VML0); CDP-diacylglycerol--glycerol-3-phosphate 3-phosphatidyltransferase (PL D, Q9VE36); Phosphatidylglycerophosphatase and protein-tyrosine phosphatase 1 (PTPMT1, Q9VCI6); Probable cardiolipin synthase (CMP-forming) (CLS, Q9VBN4)

Metabolites:
CDP-DG(18:1(9Z)/18:2(9Z,12Z)); CDP-DG(18:3(9Z,12Z,15Z)/22:1(13Z)); CL(18:1(9Z)/18:2(9Z,12Z)/18:3(9Z,12Z,15Z)/22:1(13Z)); Coenzyme A; Cytidine monophosphate; Cytidine triphosphate; Dihydroxyacetone phosphate; Glycerol 3-phosphate; Hydrogen Ion; LPA(18:1(9Z)/0:0); Linoleoyl-CoA; NAD; NADH; Oleoyl-CoA; PA(18:1(9Z)/18:2(9Z,12Z)); PG(18:1(9Z)/18:2(9Z,12Z)); PGP(18:1(9Z)/18:2(9Z,12Z)); Phosphate; Pyrophosphate; Water

Reactions and transport:
1. NADH + Dihydroxyacetone phosphate + Hydrogen Ion => NAD + Glycerol 3-phosphate; enzyme: Glycerol-3-phosphate dehydrogenase [NAD(+)], cytoplasmic (Gpdh)
2. Oleoyl-CoA + Glycerol 3-phosphate => Coenzyme A + LPA(18:1(9Z)/0:0); enzyme: BcDNA.GH07066 (mino)
3. Linoleoyl-CoA + LPA(18:1(9Z)/0:0) => Coenzyme A + PA(18:1(9Z)/18:2(9Z,12Z)); enzyme: 1-acyl-sn-glycerol-3-phosphate acyltransferase (Agpat1)
4. Transport: PA(18:1(9Z)/18:2(9Z,12Z)) [Mitochondrial Outer Membrane] => PA(18:1(9Z)/18:2(9Z,12Z)) [Mitochondrial Inner Membrane]
5. Cytidine triphosphate + PA(18:1(9Z)/18:2(9Z,12Z)) => CDP-DG(18:1(9Z)/18:2(9Z,12Z)) + Pyrophosphate; enzyme: Phosphatidate cytidylyltransferase (CdsA-RA); EC 2.7.7.41
6. CDP-DG(18:1(9Z)/18:2(9Z,12Z)) + Glycerol 3-phosphate => Cytidine monophosphate + PGP(18:1(9Z)/18:2(9Z,12Z)); enzyme: CDP-diacylglycerol--glycerol-3-phosphate 3-phosphatidyltransferase (PL D); EC 2.7.8.5
7. Water + PGP(18:1(9Z)/18:2(9Z,12Z)) => PG(18:1(9Z)/18:2(9Z,12Z)) + Phosphate; enzyme: Phosphatidylglycerophosphatase and protein-tyrosine phosphatase 1 (PTPMT1)
8. CDP-DG(18:3(9Z,12Z,15Z)/22:1(13Z)) + PG(18:1(9Z)/18:2(9Z,12Z)) => Cytidine monophosphate + CL(18:1(9Z)/18:2(9Z,12Z)/18:3(9Z,12Z,15Z)/22:1(13Z)); enzyme: Probable cardiolipin synthase (CMP-forming) (CLS)

Linked pathways:
Glycolysis via Dihydroxyacetone phosphate